KBase model GCF_000026125.1: Valine, leucine and isoleucine biosynthesis
Organism: Herminiimonas arsenicoxydans
9 reactions and 10 genes.
The model file names no subsystems; reactions are grouped by the subsystem or pathway that their identifiers have in BiGG, VMH, KEGG or MetaCyc, so a group may be only a fragment of its pathway.

1. (S)-2-Aceto-2-hydroxybutanoate:NADP+ oxidoreductase (isomerizing), EC 1.1.1.86, 5.4.99.3
   2-Aceto-2-hydroxybutanoate ⇌ (R)-3-Hydroxy-3-methyl-2-oxopentanoate  (cytosol)
   Genes: HEAR_RS05765

2. (R)-2,3-Dihydroxy-3-methylpentanoate:NADP+ oxidoreductase (isomerizing), EC 1.1.1.86
   NADP + 2,3-Dihydroxy-3-methylvalerate ⇌ NADPH + H+ + (R)-3-Hydroxy-3-methyl-2-oxopentanoate  (cytosol)
   Genes: HEAR_RS05765

3. L-Valine:pyruvate aminotransferase, EC 2.6.1.66
   Pyruvate + L-Valine ⇌ L-Alanine + 3-Methyl-2-oxobutanoate  (cytosol)
   Genes: HEAR_RS04800

4. acetyl-CoA:3-methyl-2-oxobutanoate C-acetyltransferase (thioester-hydrolysing, carboxymethyl-forming), EC 2.3.3.13, 4.1.3.12
   H2O + Acetyl-CoA + 3-Methyl-2-oxobutanoate → CoA + H+ + 2-Isopropylmalate  (cytosol)
   Genes: HEAR_RS04780 and HEAR_RS05780

5. 2-Isopropylmalate hydro-lyase, EC 4.2.1.33
   2-Isopropylmalate ⇌ H2O + 2-Isopropylmaleate  (cytosol)
   Genes: (HEAR_RS05655 and HEAR_RS03545) or (HEAR_RS05650 and HEAR_RS03540) or (HEAR_RS05650 and HEAR_RS03540 and HEAR_RS05655 and HEAR_RS03545)

6. 3-Isopropylmalate hydro-lyase, EC 4.2.1.33
   3-Isopropylmalate ⇌ H2O + 2-Isopropylmaleate  (cytosol)
   Genes: (HEAR_RS05655 and HEAR_RS03545) or (HEAR_RS05650 and HEAR_RS03540) or (HEAR_RS05650 and HEAR_RS03540 and HEAR_RS05655 and HEAR_RS03545)

7. 3-Isopropylmalate:NAD+ oxidoreductase, EC 1.1.1.85
   NAD + 3-Isopropylmalate ⇌ NADH + H+ + 2-isopropyl-3-oxosuccinate  (cytosol)
   Genes: HEAR_RS05660

8. (R)-2,3-Dihydroxy-3-methylpentanoate hydro-lyase, EC 4.2.1.9
   2,3-Dihydroxy-3-methylvalerate → H2O + 3MOP  (cytosol)
   Genes: HEAR_RS03360

9. (R)-2,3-Dihydroxy-3-methylbutanoate:NADP+ oxidoreductase (isomerizing), EC 1.1.1.86
   NADP + 2,3-Dihydroxy-isovalerate ⇌ NADPH + H+ + 2-Oxo-3-hydroxyisovalerate  (cytosol)
   Genes: HEAR_RS05765